One subsystem of Bifidobacterium longum infantis ATCC 15697 (SysBioengLab/iLR578), a genome-scale metabolic model of Bifidobacterium longum subsp. infantis: 5 reactions and 6 genes.

- D-Glutamate <-> L-glutamate(1-) in the cytosol. glutamate racemase (EC 5.1.1.3), encoded by Blon_0768. KEGG R00260.
- ATP + L-glutamate(1-) + Ammonium -> ADP + L-glutamine + H+ + phosphate in the cytosol. Glutamine Synthetase (EC 6.3.1.2), encoded by Blon_1893 or Blon_0852. KEGG R00253.
- 2 L-glutamate(1-) + NADP+ <-> 2-Oxoglutarate + L-glutamine + H+ + NADPH in the cytosol. L-Glutamate:NADP+ oxidoreductase (transaminating) (EC 1.4.1.13), encoded by Blon_1481 and Blon_1482.
- L-glutamate(1-) + H2O + NADP+ <-> 2-Oxoglutarate + H+ + NADPH + Ammonium in the cytosol. glutamate dehydrogenase (NADP) (EC 1.4.1.4), encoded by Blon_0011. KEGG R00248.
- 2-Oxoglutarate + L-glutamine + H+ + NADPH -> 2 L-glutamate(1-) + NADP+ in the cytosol. glutamate synthase (NADPH) (EC 1.4.1.13), encoded by Blon_1481 and Blon_1482. KEGG R00114.

Subsystem: Glutamate metabolism